Cardiolipin Biosynthesis CL(i-12:0/i-24:0/i-19:0/i-14:0) (SMP0054856, PW055764)

Organism: Homo sapiens
Category: Disease

Summary:
Cardiolipin (CL) is an important component of the inner mitochondrial membrane where it constitutes about 20% of the total lipid composition. It is essential for the optimal function of numerous enzymes that are involved in mitochondrial energy metabolism. (Wikipedia) Cardiolipin biosynthesis occurs mainly in the mitochondria, but there also exists an alternative synthesis route for CDP-diacylglycerol that takes place in the endoplasmic reticulum. This second route may supplement this pathway. All membrane-localized enzymes are coloured dark green in the image. First, dihydroxyacetone phosphate (or glycerone phosphate) from glycolysis is used by the cytosolic enzyme glycerol-3-phosphate dehydrogenase [NAD(+)] to synthesize sn-glycerol 3-phosphate. Second, the mitochondrial outer membrane enzyme glycerol-3-phosphate acyltransferase esterifies an acyl-group to the sn-1 position of sn-glycerol 3-phosphate to form 1-acyl-sn-glycerol 3-phosphate (lysophosphatidic acid or LPA). Third, the enzyme 1-acyl-sn-glycerol-3-phosphate acyltransferase converts LPA into phosphatidic acid (PA or 1,2-diacyl-sn-glycerol 3-phosphate) by esterifying an acyl-group to the sn-2 position of the glycerol backbone. PA is then transferred to the inner mitochondrial membrane to continue cardiolipin synthesis. Fourth, magnesium-dependent phosphatidate cytidylyltransferase catalyzes the conversion of PA into CDP-diacylglycerol. Fifth, CDP-diacylglycerol--glycerol-3-phosphate 3-phosphatidyltransferase synthesizes phosphatidylglycerophosphate (PGP). Sixth, phosphatidylglycerophosphatase and protein-tyrosine phosphatase dephosphorylates PGP to form phosphatidylglycerol (PG). Last, cardiolipin synthase catalyzes the synthesis of cardiolipin by transferring a phosphatidyl group from a second CDP-diacylglycerol to PG. It requires a divalent metal cation cofactor. Newly synthesized cardiolipins undergo remodeling, a process carried out by the enzyme tafazzin. A mutated tafazzin gene disrupts this post-synthetic remodeling and causes Barth syndrome (BTHS), an X-linked human disease (PMID: 16973164). BTHS patients seem to lack acyl specificity and consequently, many potential cardiolipin species can exist (PMID: 16226238).

Proteins:
Phosphatidate cytidylyltransferase 2 (CDS2, O95674); Cardiolipin synthase (CRLS1, Q9UJA2); CDP-diacylglycerol--glycerol-3-phosphate 3-phosphatidyltransferase, mitochondrial (PGS1, Q32NB8); Glycerol-3-phosphate acyltransferase 1, mitochondrial (GPAM, Q9HCL2); Glycerol-3-phosphate dehydrogenase [NAD(+)], cytoplasmic (GPD1, P21695); Phosphatidylglycerophosphatase and protein-tyrosine phosphatase 1 (PTPMT1, Q8WUK0); 1-acyl-sn-glycerol-3-phosphate acyltransferase epsilon (AGPAT5, Q9NUQ2)

Metabolites:
CDP-DG(i-12:0/i-24:0); CDP-DG(i-19:0/i-14:0); CL(i-12:0/i-24:0/i-19:0/i-14:0); Coenzyme A; Cytidine monophosphate; Cytidine triphosphate; Dihydroxyacetone phosphate; Glycerol 3-phosphate; Hydrogen Ion; Isododecanoyl-CoA; Isotetracosanoyl-CoA; LPA(i-12:0/0:0); NAD; NADH; PA(i-12:0/i-24:0); PG(i-12:0/i-24:0); PGP(i-12:0/i-24:0); Phosphate; Pyrophosphate; Water

Steps:
1. NADH + Dihydroxyacetone phosphate + Hydrogen Ion => NAD + Glycerol 3-phosphate; enzyme: Glycerol-3-phosphate dehydrogenase [NAD(+)], cytoplasmic (GPD1)
2. Isododecanoyl-CoA + Glycerol 3-phosphate => Coenzyme A + LPA(i-12:0/0:0); enzyme: Glycerol-3-phosphate acyltransferase 1, mitochondrial (GPAM)
3. LPA(i-12:0/0:0) + Isotetracosanoyl-CoA => Coenzyme A + PA(i-12:0/i-24:0); enzyme: 1-acyl-sn-glycerol-3-phosphate acyltransferase epsilon (AGPAT5)
4. PA(i-12:0/i-24:0) + Cytidine triphosphate => CDP-DG(i-12:0/i-24:0) + Pyrophosphate; enzyme: Phosphatidate cytidylyltransferase 2 (CDS2); EC 2.7.7.41
5. CDP-DG(i-12:0/i-24:0) + Glycerol 3-phosphate => Cytidine monophosphate + PGP(i-12:0/i-24:0); enzyme: CDP-diacylglycerol--glycerol-3-phosphate 3-phosphatidyltransferase, mitochondrial (PGS1); EC 2.7.8.5
6. Water + PGP(i-12:0/i-24:0) => PG(i-12:0/i-24:0) + Phosphate; enzyme: Phosphatidylglycerophosphatase and protein-tyrosine phosphatase 1 (PTPMT1)
7. PG(i-12:0/i-24:0) + CDP-DG(i-19:0/i-14:0) => Cytidine monophosphate + CL(i-12:0/i-24:0/i-19:0/i-14:0); enzyme: Cardiolipin synthase (CRLS1)

Linked pathways:
Glycolysis via Dihydroxyacetone phosphate

References:
PMID 16678169, PMID 21173190, PMID 22409430, PMID 18238778, PMID 16460752, PMID 24549054, PMID 7772607, PMID 14702039, PMID 17974005